Phospholipid Biosynthesis CL(10:0(3-OH)/12:0(3-OH)/10:0(3-OH)/12:0(3-OH)) (SMP0122107, PW123415)

Organism: Pseudomonas aeruginosa
Category: Metabolite Pathway / Metabolic
Propagated by homology from SMP0001914

Summary
Phospholipids are membrane components in P. aeruginosa. All phospholipids contain sn-glycerol-3-phosphate esterified with fatty acids at the sn-1 and sn-2 positions. The reaction starts from a glycerone phosphate (dihydroxyacetone phosphate) produced in glycolysis. The glycerone phosphate is transformed into an sn-glycerol 3-phosphate (glycerol 3 phosphate) by NADPH-driven glycerol-3-phosphate dehydrogenase. sn-Glycerol 3-phosphate is transformed to a 1-acyl-sn-glycerol 3-phosphate (lysophosphatidic acid). This can be achieved by an sn-glycerol-3-phosphate acyltransferase that interacts either with a long-chain acyl-CoA or with an acyl-[acp]. The 1-acyl-sn-glycerol 3-phosphate is transformed into a 1,2-diacyl-sn-glycerol 3-phosphate (phosphatidic acid) through a 1-acylglycerol-3-phosphate O-acyltransferase. This compound is then converted into a CPD-diacylglycerol through a CTP phosphatidate cytididyltransferase. CPD-diacylglycerol can be transformed either into an L-1-phosphatidylserine or an L-1-phosphatidylglycerol-phosphate through a phosphatidylserine synthase or a phosphatidylglycerophosphate synthase, respectively. The L-1-phosphatidylserine transforms into L-1-phosphatidylethanolamine through a phosphatidylserine decarboxylase. On the other hand, L-1-phosphatidylglycerol-phosphate gets transformed into an L-1-phosphatidyl-glycerol through a phosphatidylglycerophosphatase. These 2 products combine to produce a cardiolipin and an ethanolamine. The L-1 phosphatidyl-glycerol can also interact with cardiolipin synthase resulting in a glycerol and a cardiolipin.

Proteins
Cardiolipin synthase A (clsA, B7V5T6); acyl-[acp]; Phosphatidylserine decarboxylase proenzyme (psd, A6VD70); Glycerol-3-phosphate acyltransferase (plsB, B7V2U0)

Metabolites
3-Hydroxydecanoyl-CoA; 3-Hydroxydodecanoyl-CoA; CDP-DG(10:0(3-OH)/12:0(3-OH)); CL(10:0(3-OH)/12:0(3-OH)/10:0(3-OH)/12:0(3-OH)); Carbon dioxide; Coenzyme A; Cytidine monophosphate; Cytidine triphosphate; Dihydroxyacetone phosphate; Ethanolamine; Glycerol; Glycerol 3-phosphate; Hydrogen Ion; L-Serine; LPA(10:0(3-OH)/0:0); NADP; NADPH; PA(10:0(3-OH)/12:0(3-OH)); PE(10:0(3-OH)/12:0(3-OH)); PG(10:0(3-OH)/12:0(3-OH)); PGP(10:0(3-OH)/12:0(3-OH)); PS(10:0(3-OH)/12:0(3-OH)); Phosphate; Pyrophosphate; Water; a holo-[acyl-carrier protein]

Steps
1. Dihydroxyacetone phosphate + Hydrogen Ion + NADPH => NADP + Glycerol 3-phosphate; catalysed by glycerol-3-phosphate dehydrogenase (aerobic); EC 1.1.1.94
2. acyl-[acp] + Glycerol 3-phosphate => a holo-[acyl-carrier protein] + LPA(10:0(3-OH)/0:0); catalysed by Glycerol-3-phosphate acyltransferase (plsB); EC 2.3.1.15
3. LPA(10:0(3-OH)/0:0) + 3-Hydroxydodecanoyl-CoA => Coenzyme A + PA(10:0(3-OH)/12:0(3-OH))
4. PA(10:0(3-OH)/12:0(3-OH)) + Cytidine triphosphate + Hydrogen Ion => CDP-DG(10:0(3-OH)/12:0(3-OH)) + Pyrophosphate
5. CDP-DG(10:0(3-OH)/12:0(3-OH)) + L-Serine => Cytidine monophosphate + Hydrogen Ion + PS(10:0(3-OH)/12:0(3-OH))
6. PS(10:0(3-OH)/12:0(3-OH)) + Hydrogen Ion => Carbon dioxide + PE(10:0(3-OH)/12:0(3-OH)); catalysed by Phosphatidylserine decarboxylase proenzyme (psd)
7. CDP-DG(10:0(3-OH)/12:0(3-OH)) + Glycerol 3-phosphate => Cytidine monophosphate + Hydrogen Ion + PGP(10:0(3-OH)/12:0(3-OH)); EC 2.7.8.5
8. Water + PGP(10:0(3-OH)/12:0(3-OH)) => PG(10:0(3-OH)/12:0(3-OH)) + Phosphate; catalysed by phosphatidylglycerophosphatase
9. 2 PG(10:0(3-OH)/12:0(3-OH)) => CL(10:0(3-OH)/12:0(3-OH)/10:0(3-OH)/12:0(3-OH)) + Glycerol; catalysed by cardiolipin synthase (clsA)
10. PG(10:0(3-OH)/12:0(3-OH)) + PE(10:0(3-OH)/12:0(3-OH)) => CL(10:0(3-OH)/12:0(3-OH)/10:0(3-OH)/12:0(3-OH)) + Ethanolamine
11. LPA(10:0(3-OH)/0:0) + acyl-[acp] => a holo-[acyl-carrier protein] + PA(10:0(3-OH)/12:0(3-OH)); EC 2.3.1.51
12. 3-Hydroxydecanoyl-CoA + Glycerol 3-phosphate => Coenzyme A + LPA(10:0(3-OH)/0:0); catalysed by Glycerol-3-phosphate acyltransferase (plsB)

Linked pathways
Glycolysis and Pyruvate Dehydrogenase (SMP0000807) via Dihydroxyacetone phosphate

References
PMID 17038190, PMID 28767643, PMID 8654980, PMID 10984043, PMID 19047519